A KEGG organism pathway
Organism: Acinetobacter baumannii BJAB0715 (Prokaryotes > Bacteria > other Gammaproteobacteria > Acinetobacter)
Derived from the reference map by orthology, which does not show that the pathway is active here.

Genes:
* BJAB0715_00303: Outer membrane protein [K12340]
* BJAB0715_02990: Outer membrane protein [K12340]
* BJAB0715_00318: Type II secretory pathway, component PulD [K02453]
* BJAB0715_00317: hypothetical protein [K02452]
* BJAB0715_00407: Type II secretory pathway, component PulF [K02455]
* BJAB0715_00408: Type II secretory pathway, pseudopilin PulG [K02456]
* BJAB0715_01793: hypothetical protein [K02456]
* BJAB0715_01794: hypothetical protein [K02458]
* BJAB0715_01795: hypothetical protein [K02459]
* BJAB0715_01796: Type II secretory pathway, component PulK [K02460]
* BJAB0715_02652: hypothetical protein [K02461]
* BJAB0715_00660: Type II secretory pathway, ATPase PulE/Tfp pilus assembly pathway, ATPase PilB [K02454; EC 7.4.2.8]
* BJAB0715_02692: Type II secretory pathway, ATPase PulE/Tfp pilus assembly pathway, ATPase PilB [K02454; EC 7.4.2.8]
* BJAB0715_03316: Preprotein translocase subunit SecD [K03072]
* BJAB0715_03317: Preprotein translocase subunit SecF [K03074]
* BJAB0715_00323: Preprotein translocase subunit SecE [K03073]
* BJAB0715_00372: Preprotein translocase subunit SecG [K03075]
* BJAB0715_03412: Preprotein translocase subunit SecY [K03076]
* BJAB0715_03315: Preprotein translocase subunit YajC [K03210]
* BJAB0715_00020: Preprotein translocase subunit YidC [K03217]
* BJAB0715_03261: Preprotein translocase subunit SecA (ATPase, RNA helicase) [K03070; EC 7.4.2.8]
* BJAB0715_02193: Signal recognition particle GTPase [K03110]
* BJAB0715_00548: Preprotein translocase subunit SecB [K03071]
* BJAB0715_00785: Signal recognition particle GTPase [K03106; EC 3.6.5.4]
* BJAB0715_00506: Sec-independent protein secretion pathway component [K03116]
* BJAB0715_00505: Sec-independent protein secretion pathway component [K03117]
* BJAB0715_00504: Sec-independent protein secretion pathway component TatC [K03118]
* BJAB0715_00132: hypothetical protein [K11904]
* BJAB0715_01466: hypothetical protein [K11904]
* BJAB0715_01482: Hemolysin-coregulated protein (uncharacterized) [K11903]
* BJAB0715_01487: hypothetical protein [K11891]
* BJAB0715_01494: hypothetical protein [K11892]
* BJAB0715_01491: ATPases with chaperone activity, ATP-binding subunit [K11907]

The pathway described above: Bacterial secretion system - Acinetobacter baumannii BJAB0715
KEGG pathway abab03070
Class: Environmental Information Processing > Membrane transport
